C_beijerinckii_13821 (DriesClose/Validation-PaRMMoSaHN): glucosinolate biosynthesis from pentahomomethionine
Organism: an organism or community that the file does not name
7 reactions and 5 genes.

1. L-Cysteine hydrogen-sulfide-lyase (deaminating; pyruvate-forming), EC 4.4.1.1, 4.2.1.15
   H2O + L-Cysteine → H+ + Pyruvate + NH3 + H2S  (cytosol)
   Genes: EGBHEG_14115 or EGBHEG_16955 or EGBHEG_23870 or EGBHEG_23875 or EGBHEG_25975

2. L-Cystine L-Cysteine-lyase (deaminating), EC 4.4.1.1, 4.2.1.15
   H2O + L-Cystine ⇌ Pyruvate + NH3 + Thiocysteine  (cytosol)
   Genes: EGBHEG_14115 or EGBHEG_16955 or EGBHEG_23870 or EGBHEG_23875 or EGBHEG_25975

3. Cystathionine L-homocysteine-lyase (deaminating), EC 4.4.1.13, 4.4.1.6, 4.4.1.8
   H2O + Cystathionine → Pyruvate + NH3 + Homocysteine  (cytosol)
   Genes: EGBHEG_16955 or EGBHEG_23870 or EGBHEG_23875 or EGBHEG_25975

4. Selenocystathionine L-homocysteine-lyase (deaminating), EC 4.4.1.13, 4.4.1.6, 4.4.1.8
   H2O + Selenocystathionine → Pyruvate + NH3 + Selenohomocysteine  (cytosol)
   Genes: EGBHEG_16955 or EGBHEG_23870 or EGBHEG_23875 or EGBHEG_25975

5. S-Alkyl-L-cysteine alkylthiol-lyase (deaminating), EC 4.4.1.13, 4.4.1.6, 4.4.1.8
   H2O + H+ + S-Alkyl-L-cysteine → Pyruvate + NH3 + Alkyl thiol  (cytosol)
   Genes: EGBHEG_16955 or EGBHEG_23870 or EGBHEG_23875 or EGBHEG_25975

6. RS-CH2-CH(NH3+)COO- thiol-lyase (deaminating), EC 4.4.1.13, 4.4.1.6, 4.4.1.8
   H2O + H+ + S-Aryl-L-cysteine → Pyruvate + NH3 + RSH  (cytosol)
   Genes: EGBHEG_16955 or EGBHEG_23870 or EGBHEG_23875 or EGBHEG_25975

7. L-cystathionine L-homocysteine-lyase (deaminating; pyruvate-forming), EC 4.4.1.13, 4.4.1.6, 4.4.1.8
   H2O + (2R)-2-azaniumyl-4-{[(2R)-2-azaniumyl-2-carboxylatoethyl]sulfanyl}butanoate → Pyruvate + NH3 + Homocysteine  (cytosol)
   Genes: EGBHEG_16955 or EGBHEG_23870 or EGBHEG_23875 or EGBHEG_25975

Genes: EGBHEG_14115, EGBHEG_16955, EGBHEG_23870, EGBHEG_23875, EGBHEG_25975